One subsystem of modelKMX_PH20 (edkerk/pcSecYeastSpecies), a genome-scale metabolic model of an organism or community that the file does not name: 21473 reactions and 269 genes (part 101 of 102).
The model file names no subsystems; reactions are grouped by the subsystem or pathway that their identifiers have in BiGG, VMH, KEGG or MetaCyc, so a group may be only a fragment of its pathway.

- KLMA_50364_folding [cell envelope] -> r 1585 20 fwd complex [cytoplasm]. r_1585_20_fwd_complex_formation, no gene assigned.
- KLMA_50364_folding [cell envelope] -> r 1585 20 rvs complex [cytoplasm]. r_1585_20_rvs_complex_formation, no gene assigned.
- KLMA_60507_folding [cell envelope] -> r 1585 21 fwd complex [cytoplasm]. r_1585_21_fwd_complex_formation, no gene assigned.
- KLMA_60507_folding [cell envelope] -> r 1585 21 rvs complex [cytoplasm]. r_1585_21_rvs_complex_formation, no gene assigned.
- KLMA_40096_folding [cell envelope] -> r 1585 24 fwd complex [cytoplasm]. r_1585_24_fwd_complex_formation, no gene assigned.
- KLMA_40096_folding [cell envelope] -> r 1585 24 rvs complex [cytoplasm]. r_1585_24_rvs_complex_formation, no gene assigned.
- KLMA_20544_folding [cell envelope] -> r 1585 25 fwd complex [cytoplasm]. r_1585_25_fwd_complex_formation, no gene assigned.
- KLMA_20544_folding [cell envelope] -> r 1585 25 rvs complex [cytoplasm]. r_1585_25_rvs_complex_formation, no gene assigned.
- KLMA_70145_folding [cell envelope] -> r 1585 26 fwd complex [cytoplasm]. r_1585_26_fwd_complex_formation, no gene assigned.
- KLMA_70145_folding [cell envelope] -> r 1585 26 rvs complex [cytoplasm]. r_1585_26_rvs_complex_formation, no gene assigned.
- KLMA_80101_folding [cell envelope] -> r 1585 27 fwd complex [cytoplasm]. r_1585_27_fwd_complex_formation, no gene assigned.
- KLMA_80101_folding [cell envelope] -> r 1585 27 rvs complex [cytoplasm]. r_1585_27_rvs_complex_formation, no gene assigned.
- KLMA_10546_folding [cell envelope] -> r 1585 2 fwd complex [cytoplasm]. r_1585_2_fwd_complex_formation, no gene assigned.
- KLMA_10546_folding [cell envelope] -> r 1585 2 rvs complex [cytoplasm]. r_1585_2_rvs_complex_formation, no gene assigned.
- KLMA_10547_folding [cell envelope] -> r 1585 3 fwd complex [cytoplasm]. r_1585_3_fwd_complex_formation, no gene assigned.
- KLMA_10547_folding [cell envelope] -> r 1585 3 rvs complex [cytoplasm]. r_1585_3_rvs_complex_formation, no gene assigned.
- KLMA_50032_folding [cell envelope] -> r 1585 4 fwd complex [cytoplasm]. r_1585_4_fwd_complex_formation, no gene assigned.
- KLMA_50032_folding [cell envelope] -> r 1585 4 rvs complex [cytoplasm]. r_1585_4_rvs_complex_formation, no gene assigned.
- KLMA_80389_folding [cell envelope] -> r 1585 5 fwd complex [cytoplasm]. r_1585_5_fwd_complex_formation, no gene assigned.
- KLMA_80389_folding [cell envelope] -> r 1585 5 rvs complex [cytoplasm]. r_1585_5_rvs_complex_formation, no gene assigned.
- KLMA_70003_folding [cell envelope] -> r 1585 6 fwd complex [cytoplasm]. r_1585_6_fwd_complex_formation, no gene assigned.
- KLMA_70003_folding [cell envelope] -> r 1585 6 rvs complex [cytoplasm]. r_1585_6_rvs_complex_formation, no gene assigned.
- KLMA_80273_folding [cell envelope] -> r 1585 7 fwd complex [cytoplasm]. r_1585_7_fwd_complex_formation, no gene assigned.
- KLMA_80273_folding [cell envelope] -> r 1585 7 rvs complex [cytoplasm]. r_1585_7_rvs_complex_formation, no gene assigned.
- KLMA_50360_folding [cell envelope] -> r 1585 8 fwd complex [cytoplasm]. r_1585_8_fwd_complex_formation, no gene assigned.
- KLMA_50360_folding [cell envelope] -> r 1585 8 rvs complex [cytoplasm]. r_1585_8_rvs_complex_formation, no gene assigned.
- KLMA_50361_folding [cell envelope] -> r 1585 9 fwd complex [cytoplasm]. r_1585_9_fwd_complex_formation, no gene assigned.
- KLMA_50361_folding [cell envelope] -> r 1585 9 rvs complex [cytoplasm]. r_1585_9_rvs_complex_formation, no gene assigned.
- KLMA_50362_folding [cell envelope] -> r 1586 10 fwd complex [cytoplasm]. r_1586_10_fwd_complex_formation, no gene assigned.
- KLMA_50362_folding [cell envelope] -> r 1586 10 rvs complex [cytoplasm]. r_1586_10_rvs_complex_formation, no gene assigned.
- KLMA_20580_folding [cell envelope] -> r 1586 12 fwd complex [cytoplasm]. r_1586_12_fwd_complex_formation, no gene assigned.
- KLMA_20580_folding [cell envelope] -> r 1586 12 rvs complex [cytoplasm]. r_1586_12_rvs_complex_formation, no gene assigned.
- KLMA_20638_folding [cell envelope] -> r 1586 18 fwd complex [cytoplasm]. r_1586_18_fwd_complex_formation, no gene assigned.
- KLMA_20638_folding [cell envelope] -> r 1586 18 rvs complex [cytoplasm]. r_1586_18_rvs_complex_formation, no gene assigned.
- KLMA_50363_folding [cell envelope] -> r 1586 19 fwd complex [cytoplasm]. r_1586_19_fwd_complex_formation, no gene assigned.
- KLMA_50363_folding [cell envelope] -> r 1586 19 rvs complex [cytoplasm]. r_1586_19_rvs_complex_formation, no gene assigned.
- KLMA_10545_folding [cell envelope] -> r 1586 1 fwd complex [cytoplasm]. r_1586_1_fwd_complex_formation, no gene assigned.
- KLMA_10545_folding [cell envelope] -> r 1586 1 rvs complex [cytoplasm]. r_1586_1_rvs_complex_formation, no gene assigned.
- KLMA_50364_folding [cell envelope] -> r 1586 20 fwd complex [cytoplasm]. r_1586_20_fwd_complex_formation, no gene assigned.
- KLMA_50364_folding [cell envelope] -> r 1586 20 rvs complex [cytoplasm]. r_1586_20_rvs_complex_formation, no gene assigned.
- KLMA_60507_folding [cell envelope] -> r 1586 21 fwd complex [cytoplasm]. r_1586_21_fwd_complex_formation, no gene assigned.
- KLMA_60507_folding [cell envelope] -> r 1586 21 rvs complex [cytoplasm]. r_1586_21_rvs_complex_formation, no gene assigned.
- KLMA_30607_folding [cell envelope] -> r 1586 22 fwd complex [cytoplasm]. r_1586_22_fwd_complex_formation, no gene assigned.
- KLMA_30607_folding [cell envelope] -> r 1586 22 rvs complex [cytoplasm]. r_1586_22_rvs_complex_formation, no gene assigned.
- KLMA_60180_folding [cell envelope] -> r 1586 23 fwd complex [cytoplasm]. r_1586_23_fwd_complex_formation, no gene assigned.
- KLMA_60180_folding [cell envelope] -> r 1586 23 rvs complex [cytoplasm]. r_1586_23_rvs_complex_formation, no gene assigned.
- KLMA_70145_folding [cell envelope] -> r 1586 24 fwd complex [cytoplasm]. r_1586_24_fwd_complex_formation, no gene assigned.
- KLMA_70145_folding [cell envelope] -> r 1586 24 rvs complex [cytoplasm]. r_1586_24_rvs_complex_formation, no gene assigned.
- KLMA_80101_folding [cell envelope] -> r 1586 25 fwd complex [cytoplasm]. r_1586_25_fwd_complex_formation, no gene assigned.
- KLMA_80101_folding [cell envelope] -> r 1586 25 rvs complex [cytoplasm]. r_1586_25_rvs_complex_formation, no gene assigned.
- KLMA_10546_folding [cell envelope] -> r 1586 2 fwd complex [cytoplasm]. r_1586_2_fwd_complex_formation, no gene assigned.
- KLMA_10546_folding [cell envelope] -> r 1586 2 rvs complex [cytoplasm]. r_1586_2_rvs_complex_formation, no gene assigned.
- KLMA_10547_folding [cell envelope] -> r 1586 3 fwd complex [cytoplasm]. r_1586_3_fwd_complex_formation, no gene assigned.
- KLMA_10547_folding [cell envelope] -> r 1586 3 rvs complex [cytoplasm]. r_1586_3_rvs_complex_formation, no gene assigned.
- KLMA_50032_folding [cell envelope] -> r 1586 4 fwd complex [cytoplasm]. r_1586_4_fwd_complex_formation, no gene assigned.
- KLMA_50032_folding [cell envelope] -> r 1586 4 rvs complex [cytoplasm]. r_1586_4_rvs_complex_formation, no gene assigned.
- KLMA_80389_folding [cell envelope] -> r 1586 5 fwd complex [cytoplasm]. r_1586_5_fwd_complex_formation, no gene assigned.
- KLMA_80389_folding [cell envelope] -> r 1586 5 rvs complex [cytoplasm]. r_1586_5_rvs_complex_formation, no gene assigned.
- KLMA_70003_folding [cell envelope] -> r 1586 6 fwd complex [cytoplasm]. r_1586_6_fwd_complex_formation, no gene assigned.
- KLMA_70003_folding [cell envelope] -> r 1586 6 rvs complex [cytoplasm]. r_1586_6_rvs_complex_formation, no gene assigned.
- KLMA_80273_folding [cell envelope] -> r 1586 7 fwd complex [cytoplasm]. r_1586_7_fwd_complex_formation, no gene assigned.
- KLMA_80273_folding [cell envelope] -> r 1586 7 rvs complex [cytoplasm]. r_1586_7_rvs_complex_formation, no gene assigned.
- KLMA_50360_folding [cell envelope] -> r 1586 8 fwd complex [cytoplasm]. r_1586_8_fwd_complex_formation, no gene assigned.
- KLMA_50360_folding [cell envelope] -> r 1586 8 rvs complex [cytoplasm]. r_1586_8_rvs_complex_formation, no gene assigned.
- KLMA_50361_folding [cell envelope] -> r 1586 9 fwd complex [cytoplasm]. r_1586_9_fwd_complex_formation, no gene assigned.
- KLMA_50361_folding [cell envelope] -> r 1586 9 rvs complex [cytoplasm]. r_1586_9_rvs_complex_formation, no gene assigned.
- KLMA_50362_folding [cell envelope] -> r 1588 10 fwd complex [cytoplasm]. r_1588_10_fwd_complex_formation, no gene assigned.
- KLMA_50362_folding [cell envelope] -> r 1588 10 rvs complex [cytoplasm]. r_1588_10_rvs_complex_formation, no gene assigned.
- KLMA_20580_folding [cell envelope] -> r 1588 12 fwd complex [cytoplasm]. r_1588_12_fwd_complex_formation, no gene assigned.
- KLMA_20580_folding [cell envelope] -> r 1588 12 rvs complex [cytoplasm]. r_1588_12_rvs_complex_formation, no gene assigned.
- KLMA_20638_folding [cell envelope] -> r 1588 18 fwd complex [cytoplasm]. r_1588_18_fwd_complex_formation, no gene assigned.
- KLMA_20638_folding [cell envelope] -> r 1588 18 rvs complex [cytoplasm]. r_1588_18_rvs_complex_formation, no gene assigned.
- KLMA_50363_folding [cell envelope] -> r 1588 19 fwd complex [cytoplasm]. r_1588_19_fwd_complex_formation, no gene assigned.
- KLMA_50363_folding [cell envelope] -> r 1588 19 rvs complex [cytoplasm]. r_1588_19_rvs_complex_formation, no gene assigned.
- KLMA_10545_folding [cell envelope] -> r 1588 1 fwd complex [cytoplasm]. r_1588_1_fwd_complex_formation, no gene assigned.
- KLMA_10545_folding [cell envelope] -> r 1588 1 rvs complex [cytoplasm]. r_1588_1_rvs_complex_formation, no gene assigned.
- KLMA_50364_folding [cell envelope] -> r 1588 20 fwd complex [cytoplasm]. r_1588_20_fwd_complex_formation, no gene assigned.
- KLMA_50364_folding [cell envelope] -> r 1588 20 rvs complex [cytoplasm]. r_1588_20_rvs_complex_formation, no gene assigned.
- KLMA_60507_folding [cell envelope] -> r 1588 21 fwd complex [cytoplasm]. r_1588_21_fwd_complex_formation, no gene assigned.
- KLMA_60507_folding [cell envelope] -> r 1588 21 rvs complex [cytoplasm]. r_1588_21_rvs_complex_formation, no gene assigned.
- KLMA_30607_folding [cell envelope] -> r 1588 22 fwd complex [cytoplasm]. r_1588_22_fwd_complex_formation, no gene assigned.
- KLMA_30607_folding [cell envelope] -> r 1588 22 rvs complex [cytoplasm]. r_1588_22_rvs_complex_formation, no gene assigned.
- KLMA_60180_folding [cell envelope] -> r 1588 23 fwd complex [cytoplasm]. r_1588_23_fwd_complex_formation, no gene assigned.
- KLMA_60180_folding [cell envelope] -> r 1588 23 rvs complex [cytoplasm]. r_1588_23_rvs_complex_formation, no gene assigned.
- KLMA_40096_folding [cell envelope] -> r 1588 24 fwd complex [cytoplasm]. r_1588_24_fwd_complex_formation, no gene assigned.
- KLMA_40096_folding [cell envelope] -> r 1588 24 rvs complex [cytoplasm]. r_1588_24_rvs_complex_formation, no gene assigned.
- KLMA_20544_folding [cell envelope] -> r 1588 25 fwd complex [cytoplasm]. r_1588_25_fwd_complex_formation, no gene assigned.
- KLMA_20544_folding [cell envelope] -> r 1588 25 rvs complex [cytoplasm]. r_1588_25_rvs_complex_formation, no gene assigned.
- KLMA_70145_folding [cell envelope] -> r 1588 26 fwd complex [cytoplasm]. r_1588_26_fwd_complex_formation, no gene assigned.
- KLMA_70145_folding [cell envelope] -> r 1588 26 rvs complex [cytoplasm]. r_1588_26_rvs_complex_formation, no gene assigned.
- KLMA_80101_folding [cell envelope] -> r 1588 27 fwd complex [cytoplasm]. r_1588_27_fwd_complex_formation, no gene assigned.
- KLMA_80101_folding [cell envelope] -> r 1588 27 rvs complex [cytoplasm]. r_1588_27_rvs_complex_formation, no gene assigned.
- KLMA_10546_folding [cell envelope] -> r 1588 2 fwd complex [cytoplasm]. r_1588_2_fwd_complex_formation, no gene assigned.
- KLMA_10546_folding [cell envelope] -> r 1588 2 rvs complex [cytoplasm]. r_1588_2_rvs_complex_formation, no gene assigned.
- KLMA_10547_folding [cell envelope] -> r 1588 3 fwd complex [cytoplasm]. r_1588_3_fwd_complex_formation, no gene assigned.
- KLMA_10547_folding [cell envelope] -> r 1588 3 rvs complex [cytoplasm]. r_1588_3_rvs_complex_formation, no gene assigned.
- KLMA_50032_folding [cell envelope] -> r 1588 4 fwd complex [cytoplasm]. r_1588_4_fwd_complex_formation, no gene assigned.
- KLMA_50032_folding [cell envelope] -> r 1588 4 rvs complex [cytoplasm]. r_1588_4_rvs_complex_formation, no gene assigned.
- KLMA_80389_folding [cell envelope] -> r 1588 5 fwd complex [cytoplasm]. r_1588_5_fwd_complex_formation, no gene assigned.
- KLMA_80389_folding [cell envelope] -> r 1588 5 rvs complex [cytoplasm]. r_1588_5_rvs_complex_formation, no gene assigned.
- KLMA_70003_folding [cell envelope] -> r 1588 6 fwd complex [cytoplasm]. r_1588_6_fwd_complex_formation, no gene assigned.
- KLMA_70003_folding [cell envelope] -> r 1588 6 rvs complex [cytoplasm]. r_1588_6_rvs_complex_formation, no gene assigned.
- KLMA_80273_folding [cell envelope] -> r 1588 7 fwd complex [cytoplasm]. r_1588_7_fwd_complex_formation, no gene assigned.
- KLMA_80273_folding [cell envelope] -> r 1588 7 rvs complex [cytoplasm]. r_1588_7_rvs_complex_formation, no gene assigned.
- KLMA_50360_folding [cell envelope] -> r 1588 8 fwd complex [cytoplasm]. r_1588_8_fwd_complex_formation, no gene assigned.
- KLMA_50360_folding [cell envelope] -> r 1588 8 rvs complex [cytoplasm]. r_1588_8_rvs_complex_formation, no gene assigned.
- KLMA_50361_folding [cell envelope] -> r 1588 9 fwd complex [cytoplasm]. r_1588_9_fwd_complex_formation, no gene assigned.
- KLMA_50361_folding [cell envelope] -> r 1588 9 rvs complex [cytoplasm]. r_1588_9_rvs_complex_formation, no gene assigned.
- KLMA_50362_folding [cell envelope] -> r 1589 10 fwd complex [cytoplasm]. r_1589_10_fwd_complex_formation, no gene assigned.
- KLMA_50362_folding [cell envelope] -> r 1589 10 rvs complex [cytoplasm]. r_1589_10_rvs_complex_formation, no gene assigned.
- KLMA_20402_folding [cell envelope] -> r 1589 11 fwd complex [cytoplasm]. r_1589_11_fwd_complex_formation, no gene assigned.
- KLMA_20402_folding [cell envelope] -> r 1589 11 rvs complex [cytoplasm]. r_1589_11_rvs_complex_formation, no gene assigned.
- KLMA_20580_folding [cell envelope] -> r 1589 12 fwd complex [cytoplasm]. r_1589_12_fwd_complex_formation, no gene assigned.
- KLMA_20580_folding [cell envelope] -> r 1589 12 rvs complex [cytoplasm]. r_1589_12_rvs_complex_formation, no gene assigned.
- KLMA_20830_folding [cell envelope] -> r 1589 14 fwd complex [cytoplasm]. r_1589_14_fwd_complex_formation, no gene assigned.
- KLMA_20830_folding [cell envelope] -> r 1589 14 rvs complex [cytoplasm]. r_1589_14_rvs_complex_formation, no gene assigned.
- KLMA_30010_folding [cell envelope] -> r 1589 15 fwd complex [cytoplasm]. r_1589_15_fwd_complex_formation, no gene assigned.
- KLMA_30010_folding [cell envelope] -> r 1589 15 rvs complex [cytoplasm]. r_1589_15_rvs_complex_formation, no gene assigned.
- KLMA_30728_folding [cell envelope] -> r 1589 16 fwd complex [cytoplasm]. r_1589_16_fwd_complex_formation, no gene assigned.
- KLMA_30728_folding [cell envelope] -> r 1589 16 rvs complex [cytoplasm]. r_1589_16_rvs_complex_formation, no gene assigned.
- KLMA_80005_folding [cell envelope] -> r 1589 17 fwd complex [cytoplasm]. r_1589_17_fwd_complex_formation, no gene assigned.
- KLMA_80005_folding [cell envelope] -> r 1589 17 rvs complex [cytoplasm]. r_1589_17_rvs_complex_formation, no gene assigned.
- KLMA_20638_folding [cell envelope] -> r 1589 18 fwd complex [cytoplasm]. r_1589_18_fwd_complex_formation, no gene assigned.
- KLMA_20638_folding [cell envelope] -> r 1589 18 rvs complex [cytoplasm]. r_1589_18_rvs_complex_formation, no gene assigned.
- KLMA_50363_folding [cell envelope] -> r 1589 19 fwd complex [cytoplasm]. r_1589_19_fwd_complex_formation, no gene assigned.
- KLMA_50363_folding [cell envelope] -> r 1589 19 rvs complex [cytoplasm]. r_1589_19_rvs_complex_formation, no gene assigned.
- KLMA_10545_folding [cell envelope] -> r 1589 1 fwd complex [cytoplasm]. r_1589_1_fwd_complex_formation, no gene assigned.
- KLMA_10545_folding [cell envelope] -> r 1589 1 rvs complex [cytoplasm]. r_1589_1_rvs_complex_formation, no gene assigned.
- KLMA_50364_folding [cell envelope] -> r 1589 20 fwd complex [cytoplasm]. r_1589_20_fwd_complex_formation, no gene assigned.
- KLMA_50364_folding [cell envelope] -> r 1589 20 rvs complex [cytoplasm]. r_1589_20_rvs_complex_formation, no gene assigned.
- KLMA_60507_folding [cell envelope] -> r 1589 21 fwd complex [cytoplasm]. r_1589_21_fwd_complex_formation, no gene assigned.
- KLMA_60507_folding [cell envelope] -> r 1589 21 rvs complex [cytoplasm]. r_1589_21_rvs_complex_formation, no gene assigned.
- KLMA_30607_folding [cell envelope] -> r 1589 22 fwd complex [cytoplasm]. r_1589_22_fwd_complex_formation, no gene assigned.
- KLMA_30607_folding [cell envelope] -> r 1589 22 rvs complex [cytoplasm]. r_1589_22_rvs_complex_formation, no gene assigned.
- KLMA_60180_folding [cell envelope] -> r 1589 23 fwd complex [cytoplasm]. r_1589_23_fwd_complex_formation, no gene assigned.
- KLMA_60180_folding [cell envelope] -> r 1589 23 rvs complex [cytoplasm]. r_1589_23_rvs_complex_formation, no gene assigned.
- KLMA_70145_folding [cell envelope] -> r 1589 24 fwd complex [cytoplasm]. r_1589_24_fwd_complex_formation, no gene assigned.
- KLMA_70145_folding [cell envelope] -> r 1589 24 rvs complex [cytoplasm]. r_1589_24_rvs_complex_formation, no gene assigned.
- KLMA_80101_folding [cell envelope] -> r 1589 25 fwd complex [cytoplasm]. r_1589_25_fwd_complex_formation, no gene assigned.
- KLMA_80101_folding [cell envelope] -> r 1589 25 rvs complex [cytoplasm]. r_1589_25_rvs_complex_formation, no gene assigned.
- KLMA_10546_folding [cell envelope] -> r 1589 2 fwd complex [cytoplasm]. r_1589_2_fwd_complex_formation, no gene assigned.
- KLMA_10546_folding [cell envelope] -> r 1589 2 rvs complex [cytoplasm]. r_1589_2_rvs_complex_formation, no gene assigned.
- KLMA_10547_folding [cell envelope] -> r 1589 3 fwd complex [cytoplasm]. r_1589_3_fwd_complex_formation, no gene assigned.
- KLMA_10547_folding [cell envelope] -> r 1589 3 rvs complex [cytoplasm]. r_1589_3_rvs_complex_formation, no gene assigned.
- KLMA_50032_folding [cell envelope] -> r 1589 4 fwd complex [cytoplasm]. r_1589_4_fwd_complex_formation, no gene assigned.
- KLMA_50032_folding [cell envelope] -> r 1589 4 rvs complex [cytoplasm]. r_1589_4_rvs_complex_formation, no gene assigned.
- KLMA_80389_folding [cell envelope] -> r 1589 5 fwd complex [cytoplasm]. r_1589_5_fwd_complex_formation, no gene assigned.
- KLMA_80389_folding [cell envelope] -> r 1589 5 rvs complex [cytoplasm]. r_1589_5_rvs_complex_formation, no gene assigned.
- KLMA_70003_folding [cell envelope] -> r 1589 6 fwd complex [cytoplasm]. r_1589_6_fwd_complex_formation, no gene assigned.
- KLMA_70003_folding [cell envelope] -> r 1589 6 rvs complex [cytoplasm]. r_1589_6_rvs_complex_formation, no gene assigned.
- KLMA_80273_folding [cell envelope] -> r 1589 7 fwd complex [cytoplasm]. r_1589_7_fwd_complex_formation, no gene assigned.
- KLMA_80273_folding [cell envelope] -> r 1589 7 rvs complex [cytoplasm]. r_1589_7_rvs_complex_formation, no gene assigned.
- KLMA_50360_folding [cell envelope] -> r 1589 8 fwd complex [cytoplasm]. r_1589_8_fwd_complex_formation, no gene assigned.
- KLMA_50360_folding [cell envelope] -> r 1589 8 rvs complex [cytoplasm]. r_1589_8_rvs_complex_formation, no gene assigned.
- KLMA_50361_folding [cell envelope] -> r 1589 9 fwd complex [cytoplasm]. r_1589_9_fwd_complex_formation, no gene assigned.
- KLMA_50361_folding [cell envelope] -> r 1589 9 rvs complex [cytoplasm]. r_1589_9_rvs_complex_formation, no gene assigned.
- KLMA_50362_folding [cell envelope] -> r 1590 10 fwd complex [cytoplasm]. r_1590_10_fwd_complex_formation, no gene assigned.
- KLMA_50362_folding [cell envelope] -> r 1590 10 rvs complex [cytoplasm]. r_1590_10_rvs_complex_formation, no gene assigned.
- KLMA_20402_folding [cell envelope] -> r 1590 11 fwd complex [cytoplasm]. r_1590_11_fwd_complex_formation, no gene assigned.
- KLMA_20402_folding [cell envelope] -> r 1590 11 rvs complex [cytoplasm]. r_1590_11_rvs_complex_formation, no gene assigned.
- KLMA_20580_folding [cell envelope] -> r 1590 12 fwd complex [cytoplasm]. r_1590_12_fwd_complex_formation, no gene assigned.
- KLMA_20580_folding [cell envelope] -> r 1590 12 rvs complex [cytoplasm]. r_1590_12_rvs_complex_formation, no gene assigned.
- KLMA_20830_folding [cell envelope] -> r 1590 14 fwd complex [cytoplasm]. r_1590_14_fwd_complex_formation, no gene assigned.
- KLMA_20830_folding [cell envelope] -> r 1590 14 rvs complex [cytoplasm]. r_1590_14_rvs_complex_formation, no gene assigned.
- KLMA_30010_folding [cell envelope] -> r 1590 15 fwd complex [cytoplasm]. r_1590_15_fwd_complex_formation, no gene assigned.
- KLMA_30010_folding [cell envelope] -> r 1590 15 rvs complex [cytoplasm]. r_1590_15_rvs_complex_formation, no gene assigned.
- KLMA_30728_folding [cell envelope] -> r 1590 16 fwd complex [cytoplasm]. r_1590_16_fwd_complex_formation, no gene assigned.
- KLMA_30728_folding [cell envelope] -> r 1590 16 rvs complex [cytoplasm]. r_1590_16_rvs_complex_formation, no gene assigned.
- KLMA_80005_folding [cell envelope] -> r 1590 17 fwd complex [cytoplasm]. r_1590_17_fwd_complex_formation, no gene assigned.
- KLMA_80005_folding [cell envelope] -> r 1590 17 rvs complex [cytoplasm]. r_1590_17_rvs_complex_formation, no gene assigned.
- KLMA_20638_folding [cell envelope] -> r 1590 18 fwd complex [cytoplasm]. r_1590_18_fwd_complex_formation, no gene assigned.
- KLMA_20638_folding [cell envelope] -> r 1590 18 rvs complex [cytoplasm]. r_1590_18_rvs_complex_formation, no gene assigned.
- KLMA_50363_folding [cell envelope] -> r 1590 19 fwd complex [cytoplasm]. r_1590_19_fwd_complex_formation, no gene assigned.
- KLMA_50363_folding [cell envelope] -> r 1590 19 rvs complex [cytoplasm]. r_1590_19_rvs_complex_formation, no gene assigned.
- KLMA_10545_folding [cell envelope] -> r 1590 1 fwd complex [cytoplasm]. r_1590_1_fwd_complex_formation, no gene assigned.
- KLMA_10545_folding [cell envelope] -> r 1590 1 rvs complex [cytoplasm]. r_1590_1_rvs_complex_formation, no gene assigned.
- KLMA_50364_folding [cell envelope] -> r 1590 20 fwd complex [cytoplasm]. r_1590_20_fwd_complex_formation, no gene assigned.
- KLMA_50364_folding [cell envelope] -> r 1590 20 rvs complex [cytoplasm]. r_1590_20_rvs_complex_formation, no gene assigned.
- KLMA_60507_folding [cell envelope] -> r 1590 21 fwd complex [cytoplasm]. r_1590_21_fwd_complex_formation, no gene assigned.
- KLMA_60507_folding [cell envelope] -> r 1590 21 rvs complex [cytoplasm]. r_1590_21_rvs_complex_formation, no gene assigned.
- KLMA_30607_folding [cell envelope] -> r 1590 22 fwd complex [cytoplasm]. r_1590_22_fwd_complex_formation, no gene assigned.
- KLMA_30607_folding [cell envelope] -> r 1590 22 rvs complex [cytoplasm]. r_1590_22_rvs_complex_formation, no gene assigned.
- KLMA_60180_folding [cell envelope] -> r 1590 23 fwd complex [cytoplasm]. r_1590_23_fwd_complex_formation, no gene assigned.
- KLMA_60180_folding [cell envelope] -> r 1590 23 rvs complex [cytoplasm]. r_1590_23_rvs_complex_formation, no gene assigned.
- KLMA_70145_folding [cell envelope] -> r 1590 24 fwd complex [cytoplasm]. r_1590_24_fwd_complex_formation, no gene assigned.
- KLMA_70145_folding [cell envelope] -> r 1590 24 rvs complex [cytoplasm]. r_1590_24_rvs_complex_formation, no gene assigned.
- KLMA_80101_folding [cell envelope] -> r 1590 25 fwd complex [cytoplasm]. r_1590_25_fwd_complex_formation, no gene assigned.
- KLMA_80101_folding [cell envelope] -> r 1590 25 rvs complex [cytoplasm]. r_1590_25_rvs_complex_formation, no gene assigned.
- KLMA_10546_folding [cell envelope] -> r 1590 2 fwd complex [cytoplasm]. r_1590_2_fwd_complex_formation, no gene assigned.
- KLMA_10546_folding [cell envelope] -> r 1590 2 rvs complex [cytoplasm]. r_1590_2_rvs_complex_formation, no gene assigned.
- KLMA_10547_folding [cell envelope] -> r 1590 3 fwd complex [cytoplasm]. r_1590_3_fwd_complex_formation, no gene assigned.
- KLMA_10547_folding [cell envelope] -> r 1590 3 rvs complex [cytoplasm]. r_1590_3_rvs_complex_formation, no gene assigned.
- KLMA_50032_folding [cell envelope] -> r 1590 4 fwd complex [cytoplasm]. r_1590_4_fwd_complex_formation, no gene assigned.
- KLMA_50032_folding [cell envelope] -> r 1590 4 rvs complex [cytoplasm]. r_1590_4_rvs_complex_formation, no gene assigned.
- KLMA_80389_folding [cell envelope] -> r 1590 5 fwd complex [cytoplasm]. r_1590_5_fwd_complex_formation, no gene assigned.
- KLMA_80389_folding [cell envelope] -> r 1590 5 rvs complex [cytoplasm]. r_1590_5_rvs_complex_formation, no gene assigned.
- KLMA_70003_folding [cell envelope] -> r 1590 6 fwd complex [cytoplasm]. r_1590_6_fwd_complex_formation, no gene assigned.
- KLMA_70003_folding [cell envelope] -> r 1590 6 rvs complex [cytoplasm]. r_1590_6_rvs_complex_formation, no gene assigned.
- KLMA_80273_folding [cell envelope] -> r 1590 7 fwd complex [cytoplasm]. r_1590_7_fwd_complex_formation, no gene assigned.
- KLMA_80273_folding [cell envelope] -> r 1590 7 rvs complex [cytoplasm]. r_1590_7_rvs_complex_formation, no gene assigned.
- KLMA_50360_folding [cell envelope] -> r 1590 8 fwd complex [cytoplasm]. r_1590_8_fwd_complex_formation, no gene assigned.
- KLMA_50360_folding [cell envelope] -> r 1590 8 rvs complex [cytoplasm]. r_1590_8_rvs_complex_formation, no gene assigned.
- KLMA_50361_folding [cell envelope] -> r 1590 9 fwd complex [cytoplasm]. r_1590_9_fwd_complex_formation, no gene assigned.
- KLMA_50361_folding [cell envelope] -> r 1590 9 rvs complex [cytoplasm]. r_1590_9_rvs_complex_formation, no gene assigned.
- KLMA_60040_folding [cell envelope] -> r 1602 fwd complex [cytoplasm]. r_1602_fwd_complex_formation, no gene assigned.
- KLMA_60040_folding [cell envelope] -> r 1602 rvs complex [cytoplasm]. r_1602_rvs_complex_formation, no gene assigned.
- KLMA_60040_folding [cell envelope] -> r 1607 fwd complex [cytoplasm]. r_1607_fwd_complex_formation, no gene assigned.
- KLMA_60040_folding [cell envelope] -> r 1607 rvs complex [cytoplasm]. r_1607_rvs_complex_formation, no gene assigned.
- KLMA_60040_folding [cell envelope] -> r 1608 2 fwd complex [cytoplasm]. r_1608_2_fwd_complex_formation, no gene assigned.
- KLMA_60040_folding [cell envelope] -> r 1608 2 rvs complex [cytoplasm]. r_1608_2_rvs_complex_formation, no gene assigned.
- KLMA_60040_folding [cell envelope] -> r 1610 2 fwd complex [cytoplasm]. r_1610_2_fwd_complex_formation, no gene assigned.
- KLMA_60040_folding [cell envelope] -> r 1610 2 rvs complex [cytoplasm]. r_1610_2_rvs_complex_formation, no gene assigned.
- KLMA_60040_folding [cell envelope] -> r 1619 fwd complex [cytoplasm]. r_1619_fwd_complex_formation, no gene assigned.
- KLMA_60040_folding [cell envelope] -> r 1619 rvs complex [cytoplasm]. r_1619_rvs_complex_formation, no gene assigned.
- KLMA_60040_folding [cell envelope] -> r 1628 fwd complex [cytoplasm]. r_1628_fwd_complex_formation, no gene assigned.
- KLMA_60040_folding [cell envelope] -> r 1628 rvs complex [cytoplasm]. r_1628_rvs_complex_formation, no gene assigned.
- KLMA_60040_folding [cell envelope] -> r 1639 2 fwd complex [cytoplasm]. r_1639_2_fwd_complex_formation, no gene assigned.
- KLMA_60040_folding [cell envelope] -> r 1639 2 rvs complex [cytoplasm]. r_1639_2_rvs_complex_formation, no gene assigned.
- KLMA_60040_folding [cell envelope] -> r 1640 fwd complex [cytoplasm]. r_1640_fwd_complex_formation, no gene assigned.
- KLMA_60040_folding [cell envelope] -> r 1640 rvs complex [cytoplasm]. r_1640_rvs_complex_formation, no gene assigned.
- KLMA_70001_folding [cell envelope] -> r 1643 10 fwd complex [cytoplasm]. r_1643_10_fwd_complex_formation, no gene assigned.
- KLMA_70001_folding [cell envelope] -> r 1643 10 rvs complex [cytoplasm]. r_1643_10_rvs_complex_formation, no gene assigned.
- KLMA_20151_folding [cell envelope] -> r 1643 12 fwd complex [cytoplasm]. r_1643_12_fwd_complex_formation, no gene assigned.
- KLMA_20151_folding [cell envelope] -> r 1643 12 rvs complex [cytoplasm]. r_1643_12_rvs_complex_formation, no gene assigned.
- KLMA_40084_folding [cell envelope] -> r 1643 13 fwd complex [cytoplasm]. r_1643_13_fwd_complex_formation, no gene assigned.
- KLMA_40084_folding [cell envelope] -> r 1643 13 rvs complex [cytoplasm]. r_1643_13_rvs_complex_formation, no gene assigned.
- KLMA_50139_folding [cell envelope] -> r 1643 14 fwd complex [cytoplasm]. r_1643_14_fwd_complex_formation, no gene assigned.
- KLMA_50139_folding [cell envelope] -> r 1643 14 rvs complex [cytoplasm]. r_1643_14_rvs_complex_formation, no gene assigned.
- KLMA_30001_folding [cell envelope] -> r 1643 7 fwd complex [cytoplasm]. r_1643_7_fwd_complex_formation, no gene assigned.
- KLMA_30001_folding [cell envelope] -> r 1643 7 rvs complex [cytoplasm]. r_1643_7_rvs_complex_formation, no gene assigned.
- KLMA_50001_folding [cell envelope] -> r 1643 8 fwd complex [cytoplasm]. r_1643_8_fwd_complex_formation, no gene assigned.
- KLMA_50001_folding [cell envelope] -> r 1643 8 rvs complex [cytoplasm]. r_1643_8_rvs_complex_formation, no gene assigned.
- KLMA_60558_folding [cell envelope] -> r 1643 9 fwd complex [cytoplasm]. r_1643_9_fwd_complex_formation, no gene assigned.
- KLMA_60558_folding [cell envelope] -> r 1643 9 rvs complex [cytoplasm]. r_1643_9_rvs_complex_formation, no gene assigned.
- KLMA_20151_folding [cell envelope] -> r 1644 11 fwd complex [cytoplasm]. r_1644_11_fwd_complex_formation, no gene assigned.
- KLMA_20151_folding [cell envelope] -> r 1644 11 rvs complex [cytoplasm]. r_1644_11_rvs_complex_formation, no gene assigned.
- KLMA_40084_folding [cell envelope] -> r 1644 12 fwd complex [cytoplasm]. r_1644_12_fwd_complex_formation, no gene assigned.
- KLMA_40084_folding [cell envelope] -> r 1644 12 rvs complex [cytoplasm]. r_1644_12_rvs_complex_formation, no gene assigned.
- KLMA_50139_folding [cell envelope] -> r 1644 13 fwd complex [cytoplasm]. r_1644_13_fwd_complex_formation, no gene assigned.
- KLMA_50139_folding [cell envelope] -> r 1644 13 rvs complex [cytoplasm]. r_1644_13_rvs_complex_formation, no gene assigned.
- KLMA_30001_folding [cell envelope] -> r 1644 6 fwd complex [cytoplasm]. r_1644_6_fwd_complex_formation, no gene assigned.
- KLMA_30001_folding [cell envelope] -> r 1644 6 rvs complex [cytoplasm]. r_1644_6_rvs_complex_formation, no gene assigned.
- KLMA_50001_folding [cell envelope] -> r 1644 7 fwd complex [cytoplasm]. r_1644_7_fwd_complex_formation, no gene assigned.
- KLMA_50001_folding [cell envelope] -> r 1644 7 rvs complex [cytoplasm]. r_1644_7_rvs_complex_formation, no gene assigned.
- KLMA_60558_folding [cell envelope] -> r 1644 8 fwd complex [cytoplasm]. r_1644_8_fwd_complex_formation, no gene assigned.
- KLMA_60558_folding [cell envelope] -> r 1644 8 rvs complex [cytoplasm]. r_1644_8_rvs_complex_formation, no gene assigned.
- KLMA_70001_folding [cell envelope] -> r 1644 9 fwd complex [cytoplasm]. r_1644_9_fwd_complex_formation, no gene assigned.
- KLMA_70001_folding [cell envelope] -> r 1644 9 rvs complex [cytoplasm]. r_1644_9_rvs_complex_formation, no gene assigned.
- KLMA_60040_folding [cell envelope] -> r 1646 2 fwd complex [cytoplasm]. r_1646_2_fwd_complex_formation, no gene assigned.
- KLMA_60040_folding [cell envelope] -> r 1646 2 rvs complex [cytoplasm]. r_1646_2_rvs_complex_formation, no gene assigned.
- KLMA_60040_folding [cell envelope] -> r 1647 fwd complex [cytoplasm]. r_1647_fwd_complex_formation, no gene assigned.
- KLMA_60040_folding [cell envelope] -> r 1647 rvs complex [cytoplasm]. r_1647_rvs_complex_formation, no gene assigned.
- KLMA_60040_folding [cell envelope] -> r 1649 fwd complex [cytoplasm]. r_1649_fwd_complex_formation, no gene assigned.
- KLMA_60040_folding [cell envelope] -> r 1649 rvs complex [cytoplasm]. r_1649_rvs_complex_formation, no gene assigned.
- KLMA_60040_folding [cell envelope] -> r 1653 2 fwd complex [cytoplasm]. r_1653_2_fwd_complex_formation, no gene assigned.
- KLMA_60040_folding [cell envelope] -> r 1653 2 rvs complex [cytoplasm]. r_1653_2_rvs_complex_formation, no gene assigned.
- KLMA_60040_folding [cell envelope] -> r 1654 fwd complex [cytoplasm]. r_1654_fwd_complex_formation, no gene assigned.
- KLMA_60040_folding [cell envelope] -> r 1654 rvs complex [cytoplasm]. r_1654_rvs_complex_formation, no gene assigned.
- KLMA_20151_folding [cell envelope] -> r 1658 11 fwd complex [cytoplasm]. r_1658_11_fwd_complex_formation, no gene assigned.
- KLMA_20151_folding [cell envelope] -> r 1658 11 rvs complex [cytoplasm]. r_1658_11_rvs_complex_formation, no gene assigned.
- KLMA_40084_folding [cell envelope] -> r 1658 12 fwd complex [cytoplasm]. r_1658_12_fwd_complex_formation, no gene assigned.
- KLMA_40084_folding [cell envelope] -> r 1658 12 rvs complex [cytoplasm]. r_1658_12_rvs_complex_formation, no gene assigned.
- KLMA_50139_folding [cell envelope] -> r 1658 13 fwd complex [cytoplasm]. r_1658_13_fwd_complex_formation, no gene assigned.
- KLMA_50139_folding [cell envelope] -> r 1658 13 rvs complex [cytoplasm]. r_1658_13_rvs_complex_formation, no gene assigned.
- KLMA_30001_folding [cell envelope] -> r 1658 6 fwd complex [cytoplasm]. r_1658_6_fwd_complex_formation, no gene assigned.
- KLMA_30001_folding [cell envelope] -> r 1658 6 rvs complex [cytoplasm]. r_1658_6_rvs_complex_formation, no gene assigned.
- KLMA_50001_folding [cell envelope] -> r 1658 7 fwd complex [cytoplasm]. r_1658_7_fwd_complex_formation, no gene assigned.
- KLMA_50001_folding [cell envelope] -> r 1658 7 rvs complex [cytoplasm]. r_1658_7_rvs_complex_formation, no gene assigned.
- KLMA_60558_folding [cell envelope] -> r 1658 8 fwd complex [cytoplasm]. r_1658_8_fwd_complex_formation, no gene assigned.
- KLMA_60558_folding [cell envelope] -> r 1658 8 rvs complex [cytoplasm]. r_1658_8_rvs_complex_formation, no gene assigned.
- KLMA_70001_folding [cell envelope] -> r 1658 9 fwd complex [cytoplasm]. r_1658_9_fwd_complex_formation, no gene assigned.
- KLMA_70001_folding [cell envelope] -> r 1658 9 rvs complex [cytoplasm]. r_1658_9_rvs_complex_formation, no gene assigned.
- KLMA_20151_folding [cell envelope] -> r 1661 11 fwd complex [cytoplasm]. r_1661_11_fwd_complex_formation, no gene assigned.
- KLMA_20151_folding [cell envelope] -> r 1661 11 rvs complex [cytoplasm]. r_1661_11_rvs_complex_formation, no gene assigned.
- KLMA_40084_folding [cell envelope] -> r 1661 12 fwd complex [cytoplasm]. r_1661_12_fwd_complex_formation, no gene assigned.
- KLMA_40084_folding [cell envelope] -> r 1661 12 rvs complex [cytoplasm]. r_1661_12_rvs_complex_formation, no gene assigned.
- KLMA_50139_folding [cell envelope] -> r 1661 13 fwd complex [cytoplasm]. r_1661_13_fwd_complex_formation, no gene assigned.
- KLMA_50139_folding [cell envelope] -> r 1661 13 rvs complex [cytoplasm]. r_1661_13_rvs_complex_formation, no gene assigned.
- KLMA_30001_folding [cell envelope] -> r 1661 6 fwd complex [cytoplasm]. r_1661_6_fwd_complex_formation, no gene assigned.
- KLMA_30001_folding [cell envelope] -> r 1661 6 rvs complex [cytoplasm]. r_1661_6_rvs_complex_formation, no gene assigned.
- KLMA_50001_folding [cell envelope] -> r 1661 7 fwd complex [cytoplasm]. r_1661_7_fwd_complex_formation, no gene assigned.
- KLMA_50001_folding [cell envelope] -> r 1661 7 rvs complex [cytoplasm]. r_1661_7_rvs_complex_formation, no gene assigned.
- KLMA_60558_folding [cell envelope] -> r 1661 8 fwd complex [cytoplasm]. r_1661_8_fwd_complex_formation, no gene assigned.
- KLMA_60558_folding [cell envelope] -> r 1661 8 rvs complex [cytoplasm]. r_1661_8_rvs_complex_formation, no gene assigned.
- KLMA_70001_folding [cell envelope] -> r 1661 9 fwd complex [cytoplasm]. r_1661_9_fwd_complex_formation, no gene assigned.
- KLMA_70001_folding [cell envelope] -> r 1661 9 rvs complex [cytoplasm]. r_1661_9_rvs_complex_formation, no gene assigned.
- KLMA_20151_folding [cell envelope] -> r 1666 11 fwd complex [cytoplasm]. r_1666_11_fwd_complex_formation, no gene assigned.
- KLMA_20151_folding [cell envelope] -> r 1666 11 rvs complex [cytoplasm]. r_1666_11_rvs_complex_formation, no gene assigned.
- KLMA_40084_folding [cell envelope] -> r 1666 12 fwd complex [cytoplasm]. r_1666_12_fwd_complex_formation, no gene assigned.
- KLMA_40084_folding [cell envelope] -> r 1666 12 rvs complex [cytoplasm]. r_1666_12_rvs_complex_formation, no gene assigned.
- KLMA_50139_folding [cell envelope] -> r 1666 13 fwd complex [cytoplasm]. r_1666_13_fwd_complex_formation, no gene assigned.
- KLMA_50139_folding [cell envelope] -> r 1666 13 rvs complex [cytoplasm]. r_1666_13_rvs_complex_formation, no gene assigned.
- KLMA_30001_folding [cell envelope] -> r 1666 6 fwd complex [cytoplasm]. r_1666_6_fwd_complex_formation, no gene assigned.
- KLMA_30001_folding [cell envelope] -> r 1666 6 rvs complex [cytoplasm]. r_1666_6_rvs_complex_formation, no gene assigned.
- KLMA_50001_folding [cell envelope] -> r 1666 7 fwd complex [cytoplasm]. r_1666_7_fwd_complex_formation, no gene assigned.
- KLMA_50001_folding [cell envelope] -> r 1666 7 rvs complex [cytoplasm]. r_1666_7_rvs_complex_formation, no gene assigned.
- KLMA_60558_folding [cell envelope] -> r 1666 8 fwd complex [cytoplasm]. r_1666_8_fwd_complex_formation, no gene assigned.
- KLMA_60558_folding [cell envelope] -> r 1666 8 rvs complex [cytoplasm]. r_1666_8_rvs_complex_formation, no gene assigned.
- KLMA_70001_folding [cell envelope] -> r 1666 9 fwd complex [cytoplasm]. r_1666_9_fwd_complex_formation, no gene assigned.
- KLMA_70001_folding [cell envelope] -> r 1666 9 rvs complex [cytoplasm]. r_1666_9_rvs_complex_formation, no gene assigned.
- KLMA_60040_folding [cell envelope] -> r 1668 2 fwd complex [cytoplasm]. r_1668_2_fwd_complex_formation, no gene assigned.
- KLMA_60040_folding [cell envelope] -> r 1668 2 rvs complex [cytoplasm]. r_1668_2_rvs_complex_formation, no gene assigned.
- KLMA_60040_folding [cell envelope] -> r 1669 fwd complex [cytoplasm]. r_1669_fwd_complex_formation, no gene assigned.
- KLMA_60040_folding [cell envelope] -> r 1669 rvs complex [cytoplasm]. r_1669_rvs_complex_formation, no gene assigned.

Subsystem: Transport